One subsystem of PlantCoreMetabolism v2.0.0 (cropsinsilico/tissue-specific-FBA-models), a genome-scale metabolic model of an organism or community that the file does not name: 5 reactions.

- 2-OXOBUTANOATE + Pyruvate + H+ -> CARBON-DIOXIDE + 2-ACETO-2-HYDROXY-BUTYRATE in the plastid. ACETOOHBUTSYN-RXN:Acetolactate synthase (EC 2.2.1.6), no gene assigned.
- NADPH + 2-ACETO-2-HYDROXY-BUTYRATE + H+ -> 1-KETO-2-METHYLVALERATE + NADP in the plastid. ACETOOHBUTREDUCTOISOM-RXN:Ketol-acid reductoisomerase (EC 1.1.1.86), no gene assigned.
- 1-KETO-2-METHYLVALERATE -> H2O + 2-KETO-3-METHYL-VALERATE in the plastid. DIHYDROXYMETVALDEHYDRAT-RXN:Dihydroxy-acid dehydratase (EC 4.2.1.9), no gene assigned.
- 2-KETOGLUTARATE + L-Isoleucine <-> L-Glutamate + 2-KETO-3-METHYL-VALERATE in the plastid. BRANCHED-CHAINAMINOTRANSFERILEU-RXN:Branched-chain amino acid aminotransferase (EC 2.6.1.42), no gene assigned.
- L-Isoleucine + 2-KETOGLUTARATE <-> L-Glutamate + 2-KETO-3-METHYL-VALERATE in the mitochondrion. BRANCHED-CHAINAMINOTRANSFERILEU-RXN:Branched-chain amino acid aminotransferase (EC 2.6.1.42), no gene assigned.

Subsystem: isoleucinebiosynthesisIV